# De Novo Triacylglycerol Biosynthesis TG(18:0/22:0/18:1(9Z)) (SMP0018354, PW019229)

Organism: Homo sapiens
Category: Metabolite Pathway / Metabolic

## Summary
A triglyceride (TG, triacylglycerol, TAG, or triacylglyceride) is an ester derived from glycerol and three fatty acids. Triglycerides are the main constituents of body fat in humans and other animals, as well as vegetable fat. They are also present in the blood to enable the bidirectional transference of adipose fat and blood glucose from the liver, and are a major component of human skin oils. (Wikipedia) De novo biosynthesis of triglycerides is also known as the phosphatidic acid pathway, and it is mainly associated with the liver and adipose tissue. All membrane-localized enzymes are coloured dark green in the image. First, dihydroxyacetone phosphate (or glycerone phosphate) from glycolysis is used by the cytosolic enzyme glycerol-3-phosphate dehydrogenase [NAD(+)] to synthesize sn-glycerol 3-phosphate. Second, the mitochondrial outer membrane enzyme glycerol-3-phosphate acyltransferase esterifies an acyl-group to the sn-1 position of sn-glycerol 3-phosphate to form 1-acyl-sn-glycerol 3-phosphate (lysophosphatidic acid or LPA). The next three steps are localized to the endoplasmic reticulum membrane. The enzyme 1-acyl-sn-glycerol-3-phosphate acyltransferase converts LPA into phosphatidic acid (1,2-diacyl-sn-glycerol 3-phosphate) by esterifying an acyl-group to the sn-2 position of the glycerol backbone. Next, magnesium-dependent phosphatidate phosphatase catalyzes the conversion of phosphatidic acid into diacylglycerol. Last, the enzyme diacylglycerol O-acyltransferase synthesizes triacylglycerol from diacylglycerol and a fatty acyl-CoA.

## Steps
1. NADH + Dihydroxyacetone phosphate + Hydrogen Ion => NAD + Glycerol 3-phosphate; enzyme: Glycerol-3-phosphate dehydrogenase [NAD(+)], cytoplasmic (GPD1)
2. Stearoyl-CoA + Glycerol 3-phosphate => Coenzyme A + LPA(18:0/0:0); enzyme: Glycerol-3-phosphate acyltransferase 1, mitochondrial (GPAM)
3. LPA(18:0/0:0) + Docosanoyl-CoA => Coenzyme A + PA(18:0/22:0); enzyme: 1-acyl-sn-glycerol-3-phosphate acyltransferase alpha (AGPAT1)
4. Water + PA(18:0/22:0) => DG(18:0/22:0/0:0) + Phosphate; enzyme: Phosphatidate phosphatase LPIN1 (LPIN1)
5. DG(18:0/22:0/0:0) + Oleoyl-CoA => Coenzyme A + TG(18:0/22:0/18:1(9Z)); enzyme: Diacylglycerol O-acyltransferase 1 (DGAT1)

## Linked pathways
Glycolysis via Dihydroxyacetone phosphate

## Proteins
1-acyl-sn-glycerol-3-phosphate acyltransferase alpha (AGPAT1, Q99943); Diacylglycerol O-acyltransferase 1 (DGAT1, O75907); Glycerol-3-phosphate acyltransferase 1, mitochondrial (GPAM, Q9HCL2); Glycerol-3-phosphate dehydrogenase [NAD(+)], cytoplasmic (GPD1, P21695); Phosphatidate phosphatase LPIN1 (LPIN1, Q14693)

## Metabolites
Coenzyme A; DG(18:0/22:0/0:0); Dihydroxyacetone phosphate; Docosanoyl-CoA; Glycerol 3-phosphate; Hydrogen Ion; LPA(18:0/0:0); NAD; NADH; Oleoyl-CoA; PA(18:0/22:0); Phosphate; Stearoyl-CoA; TG(18:0/22:0/18:1(9Z)); Water

## References
PMID 18238778, PMID 21873652, PMID 16214399, PMID 8944226, PMID 24549054, PMID 7772607, PMID 14702039, PMID 17974005